Porphyrin and chlorophyll metabolism in Levilactobacillus brevis
Subsystem of Lactobacillus brevis strain JK09-- (Tjmoutinho/Lactobacillus), a genome-scale metabolic model of Levilactobacillus brevis. It holds 18 reactions and 4 genes.
The model file names no subsystems; reactions are grouped by the subsystem or pathway that their identifiers have in BiGG, VMH, KEGG or MetaCyc, so a group may be only a fragment of its pathway.

1. L-Glutamate:tRNA(Glu) ligase (AMP-forming) (rxn06937_c), EC 6.1.1.17, 6.1.1.24
   ATP + L-Glutamate + tRNA-Glu -> PPi + AMP + H+ + L-Glutamyl-tRNA-Glu  (cytosol)
   Genes: 1580_._132_._peg_._1711 or 1580_._132_._peg_._345

2. precorrin-8X methylmutase (rxn04052_c), EC 5.4.1.2, 5.4.99.60
   2 H+ + Cobalt-precorrin 8 <-> Cobyrinate  (cytosol)
   Genes: 1580_._132_._peg_._1325

3. Precorrin 8X 11,12-methylmutase (rxn03512_c), EC 5.4.1.2, 5.4.99.61
   3 H+ + Precorrin 8 <-> Hydrogenobyrinate  (cytosol)
   Genes: 1580_._132_._peg_._1325

4. ATP:cobinamide Cobeta-adenosyltransferase (rxn05029_c), EC 2.5.1.17
   ATP + H+ + Cobinamide -> Triphosphate + Adenosyl cobinamide  (cytosol)

5. Adenosyl cobinamide kinase (rxn03536_c), EC 2.7.1.156
   ATP + Adenosyl cobinamide <-> ADP + H+ + Adenosyl cobinamide phosphate  (cytosol)
   Genes: 1580_._132_._peg_._1791

6. rxn04413 (rxn04413_c), EC 2.7.1.156
   GTP + Adenosyl cobinamide <-> GDP + H+ + Adenosyl cobinamide phosphate  (cytosol)
   Genes: 1580_._132_._peg_._1791

7. Adenosyl cobinamide phosphate guanyltransferase (rxn03537_c), EC 2.7.7.62
   GTP + Adenosyl cobinamide phosphate -> PPi + H+ + Adenosylcobinamide-GDP  (cytosol)

8. Adenosylcobalamin 5'-phosphate synthase (rxn03538_c), EC 2.7.8.26
   alpha-Ribazole + Adenosylcobinamide-GDP -> H+ + GMP + Calomide  (cytosol)

9. Fe(II):oxygen oxidoreductase (rxn00056_c), EC 1.16.3.1
   2 H2O + 4 fe3 -> O2 + 4 H+ + 4 Fe2+  (cytosol)

10. S-Adenosyl-L-methionine:uroporphyrin-III C-methyltransferase (rxn02056_c), EC 4.99.1.4
   Sirohydrochlorin + Fe2+ -> 2 H+ + Siroheme  (cytosol)

11. protoheme ferro-lyase (protoporphyrin-forming) (rxn00224_c), EC 4.99.1.1
   Heme + 2 H+ -> Protoporphyrin + Fe2+  (cytosol)

12. Protoporphyrinogen-IX:oxygen oxidoreductase (rxn02304_c), EC 1.3.3.4
   6 H2O + 2 Protoporphyrin -> 3 O2 + 2 ProtoporphyrinogenIX  (cytosol)

13. Coproporphyrinogen:oxygen oxidoreductase(decarboxylating) (rxn02303_c), EC 1.3.3.3
   2 H2O + 2 CO2 + ProtoporphyrinogenIX -> O2 + 2 H+ + CoproporphyrinogenIII  (cytosol)

14. Uroporphyrinogen-III carboxy-lyase (rxn02288_c), EC 4.1.1.37
   4 CO2 + CoproporphyrinogenIII -> 4 H+ + UroporphyrinogenIII  (cytosol)

15. S-Adenosyl-L-methionine:uroporphyrin-III C-methyltransferase (rxn02287_c), EC 2.1.1.107
   2 S-Adenosyl-L-methionine + UroporphyrinogenIII -> 2 S-Adenosyl-homocysteine + H+ + Precorrin 2  (cytosol)

16. S-Adenosyl-L-methionine:uroporphyrin-III C-methyltransferase (rxn02774_c), EC 1.3.1.76
   NAD + Precorrin 2 -> NADH + 2 H+ + Sirohydrochlorin  (cytosol)

17. Nicotinate-nucleotide:dimethylbenzimidazole phospho-D-ribosyltransferase (rxn02897_c), EC 2.4.2.21
   Nicotinate ribonucleotide + Dimethylbenzimidazole -> H+ + Niacin + alpha-Ribazole 5'-phosphate  (cytosol)

18. alpha-ribazole 5-phosphate phosphatase (rxn03150_c), EC 3.1.3.73
   H2O + alpha-Ribazole 5'-phosphate -> Phosphate + alpha-Ribazole  (cytosol)

Genes: 1580_._132_._peg_._1711, 1580_._132_._peg_._345, 1580_._132_._peg_._1791, 1580_._132_._peg_._1325